One subsystem of Path2Models BMID000000141489, a genome-scale metabolic model of Paenibacillus mucilaginosus 3016: 1 reaction and 8 genes.
The model assigns no subsystems; reactions are grouped by the KEGG pathway of their KEGG reaction, so a group may be only a fragment of its pathway. Arrows are two-way because the pipeline did not curate directions.

1. beta-D-Glucosyl-2-coumarinate glucohydrolase, EC 3.2.1.21
   H2O + cis-beta-D-glucosyl-2-hydroxycinnamate ⇌ cis-2-coumarate + D-glucopyranose  (intracellular)
   Genes: PM3016_1241 or PM3016_1357 or PM3016_1700 or PM3016_1703 or PM3016_2130 or PM3016_3568 or PM3016_3666 or PM3016_4897
   KEGG R04998

Subsystem: Phenylpropanoid biosynthesis